One subsystem of Gut microbiome atlas model msp_0649, a genome-scale metabolic model of Acidaminococcus sp. Marseille-P4266 (metagenomic species pangenome msp_0649): 4 reactions.
The model file names no subsystems; reactions are grouped by the subsystem or pathway that their identifiers have in BiGG, VMH, KEGG or MetaCyc, so a group may be only a fragment of its pathway.

reaction | equation | compartment | EC | gene rule | PMID
3alpha,7alpha-Dihydroxy-5beta-cholestane:NAD+ oxidoreductase | NADH + H+ + 7alpha-Hydroxy-5beta-cholestan-3-one -> NAD + 5beta-Cholestane-3alpha,7alpha-diol | cytosol | 1.1.1.50, 1.1.1.53 | - | -
3alpha,7alpha-Dihydroxy-5beta-cholestane:NADP+ oxidoreductase | NADPH + H+ + 7alpha-Hydroxy-5beta-cholestan-3-one -> NADP + 5beta-Cholestane-3alpha,7alpha-diol | cytosol | 1.1.1.50, 1.1.1.53 | - | -
3alpha,7alpha,12alpha-Trihydroxy-5beta-cholestane:NAD+ | NADH + H+ + 7alpha,12alpha-Dihydroxy-5beta-cholestan-3-one -> NAD + 3alpha,7alpha,12alpha-Trihydroxycoprostane | cytosol | 1.1.1.50, 1.1.1.53 | - | -
3alpha,7alpha,12alpha-Trihydroxy-5beta-cholestane:NADP+ | NADPH + H+ + 7alpha,12alpha-Dihydroxy-5beta-cholestan-3-one -> NADP + 3alpha,7alpha,12alpha-Trihydroxycoprostane | cytosol | 1.1.1.50, 1.1.1.53 | - | -

Subsystem: Primary bile acid biosynthesis